blankName (saracardoso/Metabolic_Models): Fatty acid oxidation (part 3 of 3)
Organism: Homo sapiens
455 reactions and 65 genes.

304. RE3175R
   H+ + NADPH + 3-oxo-tetracosa-12,15,18,21-all-cis-tetraenoyl-CoA <=> NADP+ + 3(S)-hydroxy-tetracosa-12,15,18,21-all-cis-tetraenoyl-CoA  (endoplasmic reticulum)
   Genes: ELOVL1
   Evidence: PMID 10970790

305. RE3176R
   3(S)-hydroxy-tetracosa-12,15,18,21-all-cis-tetraenoyl-CoA <=> H2O + trans,cis,cis,cis,cis-2,12,15,18,21-tetracosapentaenoyl-CoA  (endoplasmic reticulum)
   Genes: ELOVL1
   Evidence: PMID 10970790
   MetaNetX MNXR103827

306. RE3173R
   H+ + NADPH + trans,cis,cis,cis,cis-2,12,15,18,21-tetracosapentaenoyl-CoA <=> 12,15,18,21-tetracosatetraenoyl-CoA + NADP+  (endoplasmic reticulum)
   Genes: ELOVL1
   Evidence: PMID 10970790
   MetaNetX MNXR103824

307. RE3120R, EC 1.2.1.48
   (5Z,8Z,11Z,14Z,17Z)-eicosapentaenoyl-CoA + H+ + malonyl-CoA => CO2 + CoA + 3-oxo-docosa-7,10,13,16,19-all-cis-pentaenoyl-CoA  (endoplasmic reticulum)
   Genes: ELOVL5 or ELOVL1 or ELOVL6 or ELOVL2
   Evidence: PMID 10970790

308. RE3121R, EC 6.2.1.24
   H+ + NADPH + 3-oxo-docosa-7,10,13,16,19-all-cis-pentaenoyl-CoA <=> NADP+ + 3(S)-hydroxy-docosa-7,10,13,16,19-all-cis-pentaenoyl-CoA  (endoplasmic reticulum)
   Genes: ELOVL1
   Evidence: PMID 10970790

309. RE3122R, EC 1.2.1.48
   3(S)-hydroxy-docosa-7,10,13,16,19-all-cis-pentaenoyl-CoA <=> H2O + 2-trans-7,10,13,16,19-all-cis-docosahexaenoyl-CoA  (endoplasmic reticulum)
   Genes: ELOVL1
   Evidence: PMID 10970790

310. RE3119R, EC 1.14.11.18
   H+ + NADPH + 2-trans-7,10,13,16,19-all-cis-docosahexaenoyl-CoA <=> (7Z,10Z,13Z,16Z,19Z)-docosapentaenoyl-CoA + NADP+  (endoplasmic reticulum)
   Genes: ELOVL1
   Evidence: PMID 10970790

311. RE3147C
   (4Z,7Z,10Z,13Z,16Z,19Z)-docosahexaenoyl-CoA + 3 H+ + NADPH => (7Z,10Z,13Z,16Z)-docosatetraenoyl-CoA + NADP+  (cytosol)
   Evidence: PMID 10970790 Closed in the default model.

312. RE3148C
   (7Z,10Z,13Z,16Z)-docosatetraenoyl-CoA + malonyl-CoA => 3-oxo-tetracosa-9,12,15,18,21-all-cis-pentaenoyl-CoA + CO2 + CoA + H+  (cytosol)
   Genes: ELOVL5 or ELOVL4 or ELOVL6 or ELOVL2
   Evidence: PMID 10970790

313. RE3147R
   (4Z,7Z,10Z,13Z,16Z,19Z)-docosahexaenoyl-CoA + 3 H+ + NADPH <=> (7Z,10Z,13Z,16Z)-docosatetraenoyl-CoA + NADP+  (endoplasmic reticulum)
   Genes: ELOVL1
   Evidence: PMID 10970790

314. RE3161R
   H+ + linoleoyl-CoA + malonyl-CoA => CO2 + CoA + 3-oxoeicosa-cis,cis-11,14-dienoyl-CoA  (endoplasmic reticulum)
   Genes: ELOVL5 or ELOVL1 or ELOVL6 or ELOVL2
   Evidence: PMID 10970790

315. RE3162R
   H+ + NADPH + 3-oxoeicosa-cis,cis-11,14-dienoyl-CoA <=> NADP+ + (3S)-hydroxy-eicosa-cis,cis-11,14-dienoyl-CoA  (endoplasmic reticulum)
   Genes: ELOVL1
   Evidence: PMID 10970790

316. RE3163R
   (3S)-hydroxy-eicosa-cis,cis-11,14-dienoyl-CoA <=> H2O + trans,cis,cis-2,11,14-eicosatrienoyl-CoA  (endoplasmic reticulum)
   Genes: ELOVL1
   Evidence: PMID 10970790

317. RE3164R
   H+ + NADPH + trans,cis,cis-2,11,14-eicosatrienoyl-CoA <=> (11Z,14Z)-eicosadienoyl-CoA + NADP+  (endoplasmic reticulum)
   Genes: ELOVL1
   Evidence: PMID 10970790

318. RE3165R
   dihomo-gamma-linolenoyl-CoA + H+ + malonyl-CoA => CO2 + CoA + 3-oxo-docosa-cis,cis,cis-10,13,16-trienoyl-CoA  (endoplasmic reticulum)
   Genes: ELOVL5 or ELOVL1 or ELOVL6 or ELOVL2
   Evidence: PMID 10970790

319. RE3166R, EC 6.2.1.3
   H+ + NADPH + 3-oxo-docosa-cis,cis,cis-10,13,16-trienoyl-CoA <=> NADP+ + 3(S)-hydroxy-10,13,16-all-cis-docosatrienoyl-CoA  (endoplasmic reticulum)
   Genes: ELOVL1
   Evidence: PMID 10970790

320. RE3167R, EC 1.3.1.70
   3(S)-hydroxy-10,13,16-all-cis-docosatrienoyl-CoA <=> H2O + trans,cis,cis,cis-2,10,13,16-docosatetraenoyl-CoA  (endoplasmic reticulum)
   Genes: ELOVL1
   Evidence: PMID 10970790

321. RE3168R, EC 2.3.1.16
   H+ + NADPH + trans,cis,cis,cis-2,10,13,16-docosatetraenoyl-CoA <=> 10,13,16-docosatrienoyl-CoA + NADP+  (endoplasmic reticulum)
   Genes: ELOVL1
   Evidence: PMID 10970790

322. Transport of 2-Methylcrotonoyl Coenzyme A into Cytosol
   tiglyl-CoA [mitochondria] <=> tiglyl-CoA [cytosol]
   Genes: DBI
   Evidence: PMID 20511713, 11859412, 16908521, 8001684
   MetaNetX MNXR94807

323. Transport of (R)-3-Hydroxybutanoyl Coenzyme A into Cytosol
   (R)-3-hydroxybutanoyl-CoA [mitochondria] <=> (R)-3-hydroxybutanoyl-CoA [cytosol]
   Genes: DBI
   Evidence: PMID 20511713, 11859412, 16908521, 8001684
   MetaNetX MNXR94892

324. Transport of Decenoyl Carnitine into Extra Cellular Space
   Decenoyl Carnitine [cytosol] => Decenoyl Carnitine [extracellular]
   Evidence: PMID 19720082 Closed in the default model.

325. Transport of Butyryl Carnitine into the Extra Cellular Space, EC 1.1.1.62
   O-butanoylcarnitine [cytosol] => O-butanoylcarnitine [extracellular]
   Evidence: PMID 19720082
   MetaNetX MNXR96415 Closed in the default model.

326. Transport of Octenoyl Carnitine into the Extra Cellular Space
   Octenoyl Carnitine [cytosol] => Octenoyl Carnitine [extracellular]
   Evidence: PMID 12828998 Closed in the default model.

327. Transport of Octanoyl Carnitine into the Extra Cellular Space
   L-octanoylcarnitine [cytosol] => L-octanoylcarnitine [extracellular]
   Evidence: PMID 19720082
   MetaNetX MNXR96429

328. Transport of Decanoate (N-C10:0) into the E.R. by Diffusion
   decanoic acid [cytosol] <=> decanoic acid [endoplasmic reticulum]
   Evidence: PMID 20086080, 16829065, 19801636, 10446294
   MetaNetX MNXR97181

329. Fatty Acid Omega Oxidation (Mc10->W-Ohmc10), Endoplasmatic Reticulum
   H+ + NADPH + O2 + decanoic acid => H2O + NADP+ + W-Hydroxydecanoicacid  (endoplasmic reticulum)
   Genes: CYP4F2 and CYP4F3
   MetaNetX MNXR99380

330. Transport of W-Hydroxydecanoic Acid by Diffusion
   W-Hydroxydecanoicacid [endoplasmic reticulum] <=> W-Hydroxydecanoicacid [cytosol]
   Evidence: PMID 10331655, 11478366
   MetaNetX MNXR102185

331. Fatty Acid Omega Oxidation (W-Ohmc10->Dc10)
   H2O + 2 NAD+ + W-Hydroxydecanoicacid => 3 H+ + 2 NADH + Sebacicacid  (cytosol)
   Genes: ALDH3A2 and ADH5
   MetaNetX MNXR99381

332. Activation of Sebacic Acidd
   ATP + CoA + Sebacicacid => AMP + PPi + Sebacoyl Coenzyme A  (cytosol)
   Evidence: PMID 16103133
   MetaNetX MNXR104305 Closed in the default model.

333. Transport of Sebacic Acid into Cytosol (Diffusion)
   Sebacicacid [peroxisome] <=> Sebacicacid [cytosol]
   Evidence: PMID 20086080, 16829065, 19801636, 10446294
   MetaNetX MNXR104306

334. Transport of Dodecenoyl Carnitine into Extra Cellular Space
   Dodecenoyl Carnitine [cytosol] => Dodecenoyl Carnitine [extracellular]
   Evidence: PMID 20026021 Closed in the default model.

335. Transport of Decadienoyl Carnitine into the Extra Cellular Space
   Decadienoyl Carnitine [cytosol] => Decadienoyl Carnitine [extracellular]
   Evidence: PMID 21215187 Closed in the default model.

336. Absorption Or Uptake of 13-Docosenoic Acid into Cells
   ATP [cytosol] + cis-erucic acid [extracellular] + CoA [cytosol] => AMP [cytosol] + PPi [cytosol] + 13-Docosenoyl Coenzyme A [cytosol]
   Genes: SLC27A5 or SLC27A6 or SLC27A1 or SLC27A2 or SLC27A3 or SLC27A4
   Evidence: PMID 16868315, 17901542, 16357361, 17495600 Closed in the default model.

337. Transport of Docosanoic Acid by Diffusion
   behenic acid [cytosol] <=> behenic acid [endoplasmic reticulum]
   Evidence: PMID 10331655, 11478365

338. Fatty Acid Omega Oxidation by Hydroxylases (C22->C22Dc), Endoplasmatic Reticulum
   behenic acid + 2 H+ + 3 NADPH + 3 O2 => 4 H2O + 3 NADP+ + Docosanedioicacid  (endoplasmic reticulum)
   Genes: CYP4F2 and CYP4F3
   Evidence: PMID 15716582, 19783438 Closed in the default model.

339. Transport of Docosanedioic Acid by Diffusion
   Docosanedioicacid [endoplasmic reticulum] => Docosanedioicacid [cytosol]
   Evidence: PMID 10331655, 11478366 Closed in the default model.

340. Excretion of Docosanedioic Acid
   Docosanedioicacid [cytosol] <=> Docosanedioicacid [extracellular]
   Evidence: PMID 15716582

341. Fatty Acid Omega Oxidation (C22->W-Ohc22), Endoplasmatic Reticulum
   behenic acid + NADPH + O2 => H2O + NADP+ + W-Hydroxydocosanoicacid  (endoplasmic reticulum)
   Genes: CYP4F2 and CYP4F3
   Evidence: PMID 15716582, 19783438

342. Transport of W-Hydroxydocosanoic Acid by Diffusion
   W-Hydroxydocosanoicacid [endoplasmic reticulum] <=> W-Hydroxydocosanoicacid [cytosol]
   Evidence: PMID 10331655, 11478366

343. Fatty Acid Omega Oxidation (W-Ohc22->C22Dc)
   H2O + 2 NAD+ + W-Hydroxydocosanoicacid => 2 H+ + 2 NADH + Docosanedioicacid  (cytosol)
   Genes: ALDH3A2 and ADH5
   Evidence: PMID 15716582

344. Fatty Acid Beta Oxidation (C10:1->C8:0), Peroxisomal
   (2E)-decenoyl-CoA + CoA + H2O + NAD+ => acetyl-CoA + H+ + NADH + octanoyl-CoA  (peroxisome)
   Genes: ACAA1 and EHHADH and HSD17B4
   Evidence: PMID 20558530

345. Fatty Acid Beta Xoidation (C12:1->C10), Peroxisomal
   (2E)-dodecenoyl-CoA + CoA + H2O + NAD+ => acetyl-CoA + decanoyl-CoA + H+ + NADH  (peroxisome)
   Genes: ACAA1 and EHHADH and HSD17B4
   Evidence: PMID 10709653, 11296696, 11330072, 16766224

346. Fatty Acid Alpha Oxidation (2-Hydroxyphytanoyl Coenzyme A) (NADP), Peroxisomal
   2-hydroxyphytanoyl-CoA + H2O + NADP+ => formyl-CoA + 2 H+ + NADPH + pristanic acid  (peroxisome)
   Genes: ALDH3A2 and HACL1
   Evidence: PMID 11356164, 8144536
   MetaNetX MNXR99292

347. Fatty Acid Alpha Oxidation (2-Hydroxyphytanoyl Coenzyme A) (NAD), Peroxisomal
   2-hydroxyphytanoyl-CoA + H2O + NAD+ => formyl-CoA + 2 H+ + NADH + pristanic acid  (peroxisome)
   Genes: ALDH3A2 and HACL1
   Evidence: PMID 11591435
   MetaNetX MNXR99293

348. Fatty Acid Omega Oxidation (C16->W-Ohc16), Endoplasmatic Reticulum
   H+ + NADPH + O2 + palmitate => H2O + NADP+ + 16-hydroxyhexadecanoic acid  (endoplasmic reticulum)
   Genes: CYP4F2 and CYP4F3
   Evidence: PMID 4703570, 9827430, 15060085 Closed in the default model.

349. Transport of W-Hydroxypalmitic Acid by Diffusion
   16-hydroxyhexadecanoic acid [endoplasmic reticulum] => 16-hydroxyhexadecanoic acid [cytosol]
   Evidence: PMID 10331655, 11478366 Closed in the default model.

350. Fatty Acid Omega Oxidation (W-Ohc16->C16Dc)
   16-hydroxyhexadecanoic acid + H2O + 2 NAD+ => 3 H+ + 2 NADH + Hexadecanediocacid  (cytosol)
   Genes: ALDH3A2 and ADH5
   Evidence: PMID 15060085, 4062873

351. Transport of Hexadecanedioc Acid by Diffusion
   Hexadecanediocacid [cytosol] <=> Hexadecanediocacid [endoplasmic reticulum]
   Evidence: PMID 10331655, 11478366

352. Fatty Acid Activation (C16Dc), Endoplasmatic Reticulum
   ATP + CoA + Hexadecanediocacid => AMP + PPi + Hexadecanedioyl Coenzyme A  (endoplasmic reticulum)
   Genes: ACSL5
   Evidence: PMID 15060085, 4062873

353. Transport of Hexadecanedioyl Coa
   Hexadecanedioyl Coenzyme A [endoplasmic reticulum] <=> Hexadecanedioyl Coenzyme A [cytosol]
   Genes: DBI
   Evidence: PMID 20511713, 11859412, 16908521, 8001684

354. Transport of Hexadecanedioyl Coa
   Hexadecanedioyl Coenzyme A [endoplasmic reticulum] => Hexadecanedioyl Coenzyme A [peroxisome]
   Genes: DBI
   Evidence: PMID 20511713, 11859412, 16908521, 8001684

355. Fatty Acid Beta Oxidation (C16Dc->C14Dc), Peroxisomal
   CoA + H2O + NAD+ + O2 + Hexadecanedioyl Coenzyme A => acetyl-CoA + H+ + H2O2 + NADH + Tetradecanedioyl Coenzyme A  (peroxisome)
   Genes: ACAA1 and EHHADH and HSD17B4 and ACOX1
   Evidence: PMID 15060085, 9827430

356. Fatty Acid Beta Oxidation (C14Dc->C12Dc), Peroxisomal
   CoA + H2O + NAD+ + O2 + Tetradecanedioyl Coenzyme A => acetyl-CoA + H+ + H2O2 + NADH + Dodecanedioyl Coenzyme A  (peroxisome)
   Genes: ACAA1 and EHHADH and HSD17B4 and ACOX1
   Evidence: PMID 15060085, 9827430, 12651823

357. Thioesterification of Dodecanedioyl Coenzyme A for Release into Cytosol
   H2O + Dodecanedioyl Coenzyme A => CoA + H+ + Dodecanedioic Acid  (peroxisome)
   Genes: ACOT8
   Evidence: PMID 15007068, 18538142, 16141203

358. Transport of Dodecanedioic Acid by Diffusion
   Dodecanedioic Acid [peroxisome] <=> Dodecanedioic Acid [cytosol]
   Evidence: PMID 20086080, 16829065, 19801636, 10446294

359. Activation of Dodecanedioic Acid
   ATP + CoA + Dodecanedioic Acid => AMP + PPi + Dodecanedioyl Coenzyme A  (cytosol)
   Evidence: PMID 16103133 Closed in the default model.

360. Fatty Acid Beta Oxidation (C12Dc->C10Dc), Peroxisomal
   CoA + H2O + NAD+ + O2 + Dodecanedioyl Coenzyme A => acetyl-CoA + H+ + H2O2 + NADH + Sebacoyl Coenzyme A  (peroxisome)
   Genes: ACAA1 and EHHADH and HSD17B4 and ACOX1
   Evidence: PMID 15060085, 9827430, 20543534

361. Fatty Acid Beta Oxidation (C10Dc->C8Dc)
   CoA + H2O + NAD+ + O2 + Sebacoyl Coenzyme A => acetyl-CoA + H+ + H2O2 + NADH + Suberyl Coenzyme A  (peroxisome)
   Genes: ACAA1 and EHHADH and HSD17B4 and ACOX1
   Evidence: PMID 15060085, 9827430

362. Fatty Acid Beta Oxidation (C8Dc->C6Dc), Peroxisomal
   CoA + H2O + NAD+ + O2 + Suberyl Coenzyme A => acetyl-CoA + H+ + H2O2 + NADH + Adipoyl Coenzyme A  (peroxisome)
   Genes: ACAA1 and EHHADH and HSD17B4 and ACOX1
   Evidence: PMID 15060085, 9827430

363. Production of Adipoyl Carnitine
   L-carnitine + Adipoyl Coenzyme A <=> CoA + Adipoyl Carnitine  (peroxisome)
   Genes: CROT
   Evidence: PMID 15060085, 18264800, 20560540
   MetaNetX MNXR95475

364. Thioesterification of Adipoyl Coenzyme A for Release into Cytosol
   H2O + Adipoyl Coenzyme A => CoA + H+ + Adipic Acid  (peroxisome)
   Genes: ACOT8
   Evidence: PMID 15007068, 18538142, 16141203
   MetaNetX MNXR95476

365. Transport into Cytosol (Diffusion)
   Adipic Acid [peroxisome] <=> Adipic Acid [cytosol]
   Evidence: PMID 20086080, 16829065, 19801636, 10446294
   MetaNetX MNXR95474

366. Activation of Adipic Acid for Formation of Adipoyl Carnitine
   ATP + CoA + Adipic Acid => AMP + PPi + Adipoyl Coenzyme A  (cytosol)
   Evidence: PMID 16103133
   MetaNetX MNXR95473 Closed in the default model.

367. Fatty Acid Beta Oxidation (C6Dc->C4Dc), Peroxisomal
   CoA + H2O + NAD+ + O2 + Adipoyl Coenzyme A => acetyl-CoA + H+ + H2O2 + NADH + succinyl-CoA  (peroxisome)
   Genes: ACAA1 and EHHADH and HSD17B4 and ACOX1
   Evidence: PMID 15060085, 9827430

368. Production of Succinyl Carnitine
   L-carnitine + succinyl-CoA <=> CoA + Succinyl Carnitine  (peroxisome)
   Genes: CROT
   Evidence: PMID 15060085, 18264800, 20560540
   MetaNetX MNXR104616

369. Thioesterification of Succinyl Coenzyme A for Release into Cytosol
   H2O + succinyl-CoA => CoA + H+ + succinate  (peroxisome)
   Genes: ACOT8 or ACOT4
   Evidence: PMID 15007068, 18538142, 16141203
   Rhea 11517, 11516; MetaNetX MNXR104617

370. Formation of 3-Hydroxy-Adipoyl Coa, EC 1.3.3.6, 4.2.1.17
   H2O + O2 + Adipoyl Coenzyme A => H2O2 + 3-Hydroxy-Adipoyl Coenzyme A  (peroxisome)
   Genes: (EHHADH and ACOX1) or (ECH1 and ACOX1)
   Evidence: PMID 2739576

371. Formation of 3-Hydroxy-Adipate
   H2O + 3-Hydroxy-Adipoyl Coenzyme A => CoA + H+ + 3-Hydroxy-Adipate  (peroxisome)
   Evidence: PMID 2739576

372. Thioesterification of Suberyl Coenzyme A for Release into Cytosol
   H2O + Suberyl Coenzyme A => CoA + H+ + Suberic Acid  (peroxisome)
   Genes: ACOT8
   Evidence: PMID 15007068, 18538142, 16141203
   MetaNetX MNXR104277

373. Transport of Suberic Acid into Cytosol (Diffusion)
   Suberic Acid [peroxisome] <=> Suberic Acid [cytosol]
   Evidence: PMID 20086080, 16829065, 19801636, 10446294
   MetaNetX MNXR104609

374. Activation of Suberic Acid for Formation of Suberyl Carnitine
   ATP + CoA + Suberic Acid => AMP + PPi + Suberyl Coenzyme A  (cytosol)
   Evidence: PMID 16103133
   MetaNetX MNXR104610 Closed in the default model.

375. Production of Suberyl Carnitine
   L-carnitine + Suberyl Coenzyme A <=> CoA + Suberyl Carnitine  (peroxisome)
   Genes: CROT
   Evidence: PMID 15060085, 18264800, 20560540
   MetaNetX MNXR96430

376. Formation of 3-Hydoxy-Suberyl Coa, EC 1.3.3.6, 4.2.1.17
   H2O + O2 + Suberyl Coenzyme A => H2O2 + 3-Hydoxy-Suberyl Coenzyme A  (peroxisome)
   Genes: (EHHADH and ACOX1) or (ECH1 and ACOX1)

377. Formation of 3-Hydoxy-Suberic Acid
   H2O + 3-Hydoxy-Suberyl Coenzyme A => CoA + H+ + 3-Hydoxy-Suberic Acid  (peroxisome)

378. Production of Sebacoyl Carnitine
   L-carnitine + Sebacoyl Coenzyme A <=> CoA + Sebacoyl Carnitine  (peroxisome)
   Genes: CROT
   Evidence: PMID 15060085, 18264800, 20560540
   MetaNetX MNXR96375

379. Thioesterification of Sebacoylcoa for Release into Cytosol
   H2O + Sebacoyl Coenzyme A => CoA + H+ + Sebacicacid  (peroxisome)
   Genes: ACOT8
   Evidence: PMID 15007068, 18538142, 16141203
   MetaNetX MNXR104307

380. Formation of 3-Hydroxy-Sebacoyl Coa, EC 1.3.3.6, 4.2.1.17
   H2O + O2 + Sebacoyl Coenzyme A => H2O2 + 3-Hydroxy-Sebacoyl Coenzyme A  (peroxisome)
   Genes: (EHHADH and ACOX1) or (ECH1 and ACOX1)
   Evidence: PMID 8295400, 14708889, 1444166

381. Formation of 3-Hydroxy-Sebacic Acid
   H2O + 3-Hydroxy-Sebacoyl Coenzyme A => CoA + H+ + 3-Hydroxy-Sebacic Acid  (peroxisome)
   Evidence: PMID 8295400, 14708889, 1444166

382. Production of Dodecanedioyl Carnitine
   L-carnitine + Dodecanedioyl Coenzyme A <=> CoA + Dodecanedioyl Carnitine  (peroxisome)
   Genes: CROT
   Evidence: PMID 15060085, 18264800, 20560540

383. Fatty Acid Beta Oxidation (C17->C15), Mitochondrial
   CoA + FAD + H2O + heptadecanoyl-CoA + NAD+ => acetyl-CoA + FADH2 + H+ + NADH + pentadecanoyl-CoA  (mitochondria)
   Genes: ACADVL and HADHA and HADHB
   Evidence: PMID 18391478
   MetaNetX MNXR99311

384. Beta Oxidation of Long Chain Fatty Acid (Odd Chain), EC 1.3.99.3
   6 CoA + 6 FAD + 6 H2O + 6 NAD+ + pentadecanoyl-CoA => 6 acetyl-CoA + 6 FADH2 + 6 H+ + 6 NADH + propanoyl-CoA  (mitochondria)
   Genes: ACADM or ACADS
   Evidence: PMID 2565344
   MetaNetX MNXR99291

385. Fatty Acid Beta Oxidation (C15->C13), Mitochondrial
   CoA + FAD + H2O + NAD+ + pentadecanoyl-CoA => acetyl-CoA + FADH2 + H+ + NADH + Tridecanoyl Coenzyme A  (mitochondria)
   Genes: ACADVL and HADHA and HADHB
   Evidence: PMID 18391478

386. Fatty Acid Beta Oxidation (C13->C11), Mitochondrial
   CoA + FAD + H2O + NAD+ + Tridecanoyl Coenzyme A => acetyl-CoA + FADH2 + H+ + NADH + Undecanoyl Coenzyme A  (mitochondria)
   Genes: ACADVL and HADHA and HADHB
   Evidence: PMID 18391478

387. Fatty Acid Beta Oxidation (C11->C9), Mitochondrial
   CoA + FAD + H2O + NAD+ + Undecanoyl Coenzyme A => acetyl-CoA + FADH2 + H+ + NADH + Nonanoyl Coenzyme A  (mitochondria)
   Genes: ACADM and ECHS1 and HADH and ACAA2
   Evidence: PMID 18391478

388. Fatty Acid Beta Oxidation (C9->C7), Mitochondrial
   CoA + FAD + H2O + NAD+ + Nonanoyl Coenzyme A => acetyl-CoA + FADH2 + H+ + NADH + Heptanoyl Coenzyme A  (mitochondria)
   Genes: ACADM and ECHS1 and HADH and ACAA2
   Evidence: PMID 18391478

389. Fatty Acid Beta Oxidation (C7->C5), Mitochondrial
   CoA + FAD + H2O + NAD+ + Heptanoyl Coenzyme A => acetyl-CoA + FADH2 + H+ + NADH + Pentanoyl Coenzyme A  (mitochondria)
   Genes: ACADM and ECHS1 and HADH and ACAA2
   Evidence: PMID 18391478

390. Fatty Acid Beta Oxidation (C5->C3), Mitochondrial
   CoA + FAD + H2O + NAD+ + Pentanoyl Coenzyme A => acetyl-CoA + FADH2 + H+ + NADH + propanoyl-CoA  (mitochondria)
   Genes: ACADS and ECHS1 and HADH and ACAA2
   Evidence: PMID 10200137

391. Fatty Acid Beta Oxidation (C18:2->C16:2), Mitochondrial
   CoA + FAD + H2O + linoleoyl-CoA + NAD+ => acetyl-CoA + FADH2 + H+ + NADH + 7,10-Hexadecadienoyl Coenzyme A  (mitochondria)
   Genes: ACADVL and HADHA and HADHB

392. Fatty Acid Beta Oxidation (C16:2->C14:2), Mitochondrial
   CoA + FAD + H2O + NAD+ + 7,10-Hexadecadienoyl Coenzyme A => acetyl-CoA + FADH2 + H+ + NADH + 5,8-Tetradecadienoyl Coenzyme A  (mitochondria)
   Genes: ACADVL and HADHA and HADHB
   Evidence: PMID 20195903, 20490924, 17143551

393. Fatty Acid Beta Oxidation (C18:2->C18:2Oh), Mitochondrial
   FAD + H2O + linoleoyl-CoA => FADH2 + 3-Hydroxyoctadecadienoyl Coenzyme A  (mitochondria)
   Genes: ACADVL and HADHA
   Evidence: PMID 9510849

394. Transport of 3-Hydroxyoctadecadienoyl Coenzyme A from Mitochondria into Cytosol
   3-Hydroxyoctadecadienoyl Coenzyme A [mitochondria] <=> 3-Hydroxyoctadecadienoyl Coenzyme A [cytosol]
   Genes: DBI
   Evidence: PMID 20511713, 11859412, 16908521, 8001684

395. Fatty Acid Beta Oxidation (C22:5->C22:6), Mitochondrial
   (4Z,7Z,10Z,13Z,16Z)-docosapentaenoyl-CoA + FAD => FADH2 + 2,4,7,10,13,16-Docosahexenoyl Coenzyme A  (mitochondria)
   Genes: ACADVL
   Evidence: PMID 17374501

396. Fatty Acid Beta Oxidation (C22:6->C22:5), Mitochondrial
   H+ + NADPH + 2,4,7,10,13,16-Docosahexenoyl Coenzyme A => NADP+ + 3,7,10,13,16-Docosapentenoyl Coenzyme A  (mitochondria)
   Genes: DECR1
   Evidence: PMID 7818482

397. Isomerization (C22:5), Mitochondrial
   3,7,10,13,16-Docosapentenoyl Coenzyme A => 2,7,10,13,16-Docosapentenoyl Coenzyme A  (mitochondria)
   Genes: ECI1
   Evidence: PMID 15351645

398. Fatty Acid Beta Oxidation (C22:5->C20:4), Mitochondrial
   CoA + H2O + NAD+ + 2,7,10,13,16-Docosapentenoyl Coenzyme A => acetyl-CoA + H+ + NADH + 5,8,11,14-Eicosatetraenoyl Coenzyme A  (mitochondria)
   Genes: HADHA and HADHB
   Evidence: PMID 20195903, 20490924, 17143551

399. Fatty Acid Beta Oxidation (C20:4->C18:4), Mitochondrial
   CoA + FAD + H2O + NAD+ + 5,8,11,14-Eicosatetraenoyl Coenzyme A => acetyl-CoA + FADH2 + H+ + NADH + 3,6,9,12-Octadecatetraenoyl Coenzyme A  (mitochondria)
   Genes: ACADVL and HADHA and HADHB
   Evidence: PMID 20195903, 20490924, 17143551

400. Isomerization of (C18:4), Mitochondrial
   3,6,9,12-Octadecatetraenoyl Coenzyme A => 2,6,9,12-Octadecatetraenoyl Coenzyme A  (mitochondria)
   Genes: ECI1
   Evidence: PMID 15351645

401. Fatty Acid Beta Oxidation (C18:4->C16:3), Mitochondrial
   CoA + H2O + NAD+ + 2,6,9,12-Octadecatetraenoyl Coenzyme A => acetyl-CoA + H+ + NADH + 4,7,10-Hexadecatrienoyl Coenzyme A  (mitochondria)
   Genes: HADHA and HADHB
   Evidence: PMID 20195903, 20490924, 17143551

402. Fatty Acid Beta Oxidation (C22:6->C22:7), Mitochondrial
   (4Z,7Z,10Z,13Z,16Z,19Z)-docosahexaenoyl-CoA + FAD => FADH2 + 2,4,7,10,13,16,19-Docosaheptenoyl Coenzyme A  (mitochondria)
   Genes: ACADVL
   Evidence: PMID 17374501

403. Fatty Acid Beta Oxidation (C22:7->C22:6), Mitochondrial
   H+ + NADPH + 2,4,7,10,13,16,19-Docosaheptenoyl Coenzyme A => NADP+ + 3,7,10,13,16,19-Docosahexenoyl Coenzyme A  (mitochondria)
   Genes: DECR1
   Evidence: PMID 7818482

404. Isomerization (C22:6), Mitochondrial
   3,7,10,13,16,19-Docosahexenoyl Coenzyme A => 2,7,10,13,16,19-Docosahexenoyl Coenzyme A  (mitochondria)
   Genes: ECI1
   Evidence: PMID 15351645

405. Fatty Acid Beta Oxidation (C22:6->C20:5), Mitochondrial
   CoA + H2O + NAD+ + 2,7,10,13,16,19-Docosahexenoyl Coenzyme A => acetyl-CoA + H+ + NADH + 5,8,11,14,17-Eicosapentenoyl Coenzyme A  (mitochondria)
   Genes: ACADVL and HADHA and HADHB
   Evidence: PMID 20195903, 20490924, 17143551

406. Fatty Acid Beta Oxidation (C20:5->C18:5), Mitochondrial
   CoA + FAD + H2O + NAD+ + 5,8,11,14,17-Eicosapentenoyl Coenzyme A => acetyl-CoA + FADH2 + H+ + NADH + 3,6,9,12,15-Octadecapentenoyl Coenzyme A  (mitochondria)
   Genes: ACADVL and HADHA and HADHB
   Evidence: PMID 20195903, 20490924, 17143551

407. Isomerization (C18:5), Mitochondrial
   3,6,9,12,15-Octadecapentenoyl Coenzyme A => 2,6,9,12,15-Octadecapentenoyl Coenzyme A  (mitochondria)
   Genes: ECI1
   Evidence: PMID 15351645

408. Fatty Acid Beta Oxidation (C18:5->C16:4), Mitochondrial
   CoA + H2O + NAD+ + 2,6,9,12,15-Octadecapentenoyl Coenzyme A => acetyl-CoA + H+ + NADH + 4,7,10,13-Hexadecatetraenoyl Coenzyme A  (mitochondria)
   Genes: ACADVL and HADHA and HADHB
   Evidence: PMID 20195903, 20490924, 17143551

409. Hydrolysis of 5, 8, 11, 14, 17-Eicosapentenoylcoa to 5, 8, 11, 14, 17-Eicosapentenoic Acid, EC 3.1.2.2
   H2O + 5,8,11,14,17-Eicosapentenoyl Coenzyme A => CoA + H+ + 5,8,11,14,17-Eicosapentenoic Acid  (mitochondria)
   Genes: ACOT7 or ACOT8 or ACOT13 or ACOT2
   Evidence: PMID 11755680

410. Fatty Acid Beta Oxidation (C24:1->C22:1), Peroxisomal
   (15Z)-tetracosenoyl-CoA + CoA + H2O + NAD+ + O2 => acetyl-CoA + H+ + H2O2 + NADH + 13-Docosenoyl Coenzyme A  (peroxisome)
   Genes: ACAA1 and EHHADH and HSD17B4 and ACOX1
   Evidence: PMID 20626744

411. Fatty Acid Beta Oxidation (C22:1->C20:1), Peroxisomal
   CoA + H2O + NAD+ + O2 + 13-Docosenoyl Coenzyme A => acetyl-CoA + H+ + H2O2 + NADH + 11-Eicosenoyl Coenzyme A  (peroxisome)
   Genes: ACAA1 and EHHADH and HSD17B4 and ACOX1
   Evidence: PMID 20626744

412. Fatty Acid Beta Xoidation (C20:1->C18:1), Peroxisomal
   CoA + H2O + NAD+ + O2 + 11-Eicosenoyl Coenzyme A => acetyl-CoA + H+ + H2O2 + NADH + 9-Octadecenoyl Coenzyme A  (peroxisome)
   Genes: ACAA1 and EHHADH and HSD17B4 and ACOX1
   Evidence: PMID 20626744, 3821403

413. Fatty Acid Beta Xoidation (C18:1->C16:1), Peroxisomal
   CoA + H2O + NAD+ + O2 + 9-Octadecenoyl Coenzyme A => acetyl-CoA + H+ + H2O2 + NADH + 7-Hexadecenoyl Coenzyme A  (peroxisome)
   Genes: ACAA1 and EHHADH and HSD17B4 and ACOX1
   Evidence: PMID 10709653, 11296696, 11330072, 16766224, 3821403

414. Fatty Acid Beta Xoidation (C16:1->C14:1), Peroxisomal
   CoA + H2O + NAD+ + O2 + 7-Hexadecenoyl Coenzyme A => acetyl-CoA + H+ + H2O2 + NADH + 5-Tetradecenoyl Coenzyme A  (peroxisome)
   Genes: ACAA1 and EHHADH and HSD17B4 and ACOX1
   Evidence: PMID 10709653, 11296696, 11330072, 16766224

415. Fatty Acid Beta Xoidation (C14:1->C12:1), Peroxisomal
   CoA + H2O + NAD+ + O2 + 5-Tetradecenoyl Coenzyme A => (3Z)-dodecenoyl-CoA + acetyl-CoA + H+ + H2O2 + NADH  (peroxisome)
   Genes: ACAA1 and EHHADH and HSD17B4 and ACOX1
   Evidence: PMID 10709653, 11296696, 11330072, 16766224

416. Fatty Acid Beta Oxidation (C5->C5Oh), Mitochondrial
   3-methylcrotonyl-CoA + H2O => 3-Hydroxyisovaleryl Coenzyme A  (mitochondria)
   Evidence: PMID 8582058

417. Transport of 3-Hydroxyisovalerylcoa from Mitochondria into the Cytosol
   3-Hydroxyisovaleryl Coenzyme A [mitochondria] <=> 3-Hydroxyisovaleryl Coenzyme A [cytosol]
   Genes: DBI
   Evidence: PMID 20511713, 11859412, 16908521, 8001684

418. Fatty Acid Beta Oxidation Trans (C18:2->C16:2), Mitochondrial
   (6Z,9Z)-octadecadienoyl-CoA + CoA + FAD + H2O + NAD+ => acetyl-CoA + FADH2 + H+ + NADH + Trans7,10-Hexadecadienoyl Coenzyme A  (mitochondria)
   Genes: ACADVL and HADHA and HADHB
   Evidence: PMID 20195903, 20490924, 17143551

419. Fatty Acid Beta Oxidation (C16:2->C16:2Oh), Mitochondrial
   FAD + H2O + Trans7,10-Hexadecadienoyl Coenzyme A => FADH2 + 3-Hydroxy Trans7,10-Hexadecadienoyl Coenzyme A  (mitochondria)
   Genes: ACADVL and HADHA
   Evidence: PMID 21281499

420. Transport of 3-Hydroxy Trans7, 10-Hexadecadienoylcoa from Mitochondria into Cytosol
   3-Hydroxy Trans7,10-Hexadecadienoyl Coenzyme A [mitochondria] <=> 3-Hydroxy Trans7,10-Hexadecadienoyl Coenzyme A [cytosol]
   Genes: DBI
   Evidence: PMID 20511713, 11859412, 16908521, 8001684

421. Fatty Acid Beta Oxidation Trans (C16:2->C14:2), Mitochondrial
   CoA + FAD + H2O + NAD+ + Trans7,10-Hexadecadienoyl Coenzyme A => acetyl-CoA + FADH2 + H+ + NADH + Trans5,8Tetradecadienoyl Coenzyme A  (mitochondria)
   Genes: ACADVL and HADHA and HADHB
   Evidence: PMID 20195903, 20490924, 17143551

422. Fatty Acid Beta Oxidation (C14:2->C14:2Oh), Mitochondrial
   FAD + H2O + Trans5,8Tetradecadienoyl Coenzyme A => FADH2 + 3-Hydroxy Trans5,8Tetradecadienoyl Coenzyme A  (mitochondria)
   Genes: ACADVL and HADHA
   Evidence: PMID 21281499

423. Transport of 3-Hydroxytetradeca Dienoyl Coenzyme A from Mitochondria into Cytosol
   3-Hydroxy Trans5,8Tetradecadienoyl Coenzyme A [mitochondria] <=> 3-Hydroxy Trans5,8Tetradecadienoyl Coenzyme A [cytosol]
   Genes: DBI
   Evidence: PMID 20511713, 11859412, 16908521, 8001684

424. Fatty Acid Beta Oxidation Trans (C14:2->C12:2), Mitochondrial
   CoA + FAD + H2O + NAD+ + Trans5,8Tetradecadienoyl Coenzyme A => acetyl-CoA + FADH2 + H+ + NADH + Trans3,6Dodecadienoyl Coenzyme A  (mitochondria)
   Genes: ACADVL and HADHA and HADHB
   Evidence: PMID 20195903, 20490924, 17143551

425. Isomerization Trans (C12:2), Mitochondrial
   Trans3,6Dodecadienoyl Coenzyme A => Trans2,6Dodecadienoyl Coenzyme A  (mitochondria)
   Genes: ECI1
   Evidence: PMID 15351645

426. Fatty Acid Beta Oxidation Trans (C12:2->C10:1), Mitochondrial
   CoA + H2O + NAD+ + Trans2,6Dodecadienoyl Coenzyme A => acetyl-CoA + H+ + NADH + Trans4Decenoyl Coenzyme A  (mitochondria)
   Genes: ECHS1 and HADH and ACAA2
   Evidence: PMID 20195903, 20490924, 17143551

427. Fatty Acid Beta Oxidation Trans (C10:1->C10:2), Mitochondrial
   FAD + Trans4Decenoyl Coenzyme A => FADH2 + Cis2Trans4Decadienoyl Coenzyme A  (mitochondria)
   Genes: ACADM
   Evidence: PMID 15337167

428. Fatty Acid Beta Oxidation Trans (C10:2->C10:1), Mitochondrial
   H+ + NADPH + Cis2Trans4Decadienoyl Coenzyme A => NADP+ + trans-3-decenoyl-CoA  (mitochondria)
   Genes: DECR1
   Evidence: PMID 7818482

429. Hydrolysis of Trans7, 10-Hexadecadienoylcoa to 7Z, 10Z-Hexadecadienoic Acid, EC 3.1.2.2
   H2O + Trans7,10-Hexadecadienoyl Coenzyme A => CoA + H+ + 7Z,10Z-Hexadecadienoic Acid  (mitochondria)
   Genes: ACOT7 or ACOT8 or ACOT13 or ACOT2
   Evidence: PMID 11755680

430. Transport of Glutaryl Coenzyme A from Mitochondria into Cytosol
   glutaryl-CoA [mitochondria] <=> glutaryl-CoA [cytosol]
   Genes: DBI
   Evidence: PMID 20511713, 11859412, 16908521, 8001684

431. Transport of Isovaleryl Coenzyme A from Mitochondria into Cytosol
   isovaleryl-CoA [mitochondria] => isovaleryl-CoA [cytosol]
   Genes: DBI
   Evidence: PMID 20511713, 11859412, 16908521, 8001684
   MetaNetX MNXR100894

432. Uptake of Vaccenic Acid
   ATP [cytosol] + cis-vaccenic acid [extracellular] + CoA [cytosol] => AMP [cytosol] + PPi [cytosol] + 11-Octadecenoyl Coenzyme A [cytosol]
   Genes: SLC27A5 or SLC27A6 or SLC27A1 or SLC27A2 or SLC27A3 or SLC27A4
   Evidence: PMID 16868315, 17901542, 16357361, 17495600
   MetaNetX MNXR102151 Closed in the default model.

433. Transport of 3-Hydroxy-Octadecenoyl Carnitine into Extra Cellular Space
   3-Hydroxy-Octadecenoyl Carnitine [cytosol] => 3-Hydroxy-Octadecenoyl Carnitine [extracellular]
   Evidence: PMID 19720082 Closed in the default model.

434. Activation of Succinate
   ATP + CoA + succinate => AMP + PPi + succinyl-CoA  (cytosol)
   Evidence: PMID 16103133 Closed in the default model.

435. Transport of Myristoyl Carnitine into Extra Cellular Space
   tetradecenoylcarnitine(5) [cytosol] => tetradecenoylcarnitine(5) [extracellular]
   Evidence: PMID 19720082
   MetaNetX MNXR104751 Closed in the default model.

436. Transport of Tetradecenoyl Carnitine into Extra Cellular Space
   Tetradecenoyl Carnitine [cytosol] => Tetradecenoyl Carnitine [extracellular]
   Evidence: PMID 19720082 Closed in the default model.

437. Acylcoa Hydrolase, Cis, Cis-11, 14-Eicosadienoyl Coenzyme A, EC 3.1.2.2
   (11Z,14Z)-eicosadienoyl-CoA + H2O => CoA + H+ + Cis,Cis-11,14-Eicosadienoic Acid  (cytosol)

438. Acylcoa Hydrolase, Cytosolic, EC 3.1.2.2
   H2O + hexanoyl-CoA => CoA + H+ + Hexanoate (N-C6:0)  (cytosol)
   MetaNetX MNXR99139 Closed in the default model.

439. Hydrolysis of Tetradecadienoyl Coenzyme A to Cis-5, 8-Tetradecadienoic Acid, EC 3.1.2.2
   H2O + Tetradecadienoyl Coenzyme A => CoA + H+ + Cia-5,8, Tetradecadienoic Acid  (cytosol) Closed in the default model.

440. Hydrolysis of Fatty Acyl Coenzyme A (14:1)
   H2O + Tetradecenoyl Coenzyme A (N-C14:1) => (9E)-tetradecenoic acid + CoA + H+  (cytosol)
   Genes: ACOT1 Closed in the default model.

441. Formation of Hexanoic Acid
   H2O + hexanoyl-CoA => CoA + H+ + hexanoic acid  (cytosol)
   Evidence: PMID 8371066 Closed in the default model.

442. Formation of 5-Hydroxy-Hexanoate
   H+ + hexanoic acid + NADPH + O2 => H2O + NADP+ + 5-Hydroxyhexanoic Acid  (cytosol)
   Evidence: PMID 8371066 Closed in the default model.

443. Formation of 7-Hydroxy-Octanoate
   H+ + NADPH + O2 + octanoic acid => H2O + NADP+ + 7-Hydroxy-Octanoate  (cytosol)
   Evidence: PMID 8799296, 2094705 Closed in the default model.

444. Formation of Ethylmalonyl Coa
   butyryl-CoA + CO2 => H+ + Ethylmalonyl Coenzyme A  (cytosol)
   Evidence: PMID 500826, 8283379, 22133302, 8725270 Closed in the default model.

445. Formation of Ethylmalonic Acid
   H2O + Ethylmalonyl Coenzyme A => CoA + H+ + Ethylmalonic Acid  (cytosol)
   Evidence: PMID 500826, 8283379, 22133302, 8725270 Closed in the default model.

446. Formation of Methyl-Succinyl Coa, EC 1.1.1.27
   Ethylmalonyl Coenzyme A => Methyl-Succinyl Coenzyme A  (cytosol)
   Evidence: PMID 8799296, 2094705 Closed in the default model.

447. Formation of Methyl-Succinate
   H2O + Methyl-Succinyl Coenzyme A => CoA + H+ + Methyl-Succinate  (cytosol)
   Evidence: PMID 8799296, 2094705 Closed in the default model.

448. Dehydrogenation of Heptadecanoyl Coa, EC 1.3.8.8
   FAD + heptadecanoyl-CoA => FADH2 + Trans-Delta-2-Heptadecanoyl Coenzyme A  (mitochondria)
   Genes: ACADL

449. Hydrolysis of Heptadecenoyl Coa, EC 3.1.2.2
   H2O + Trans-Delta-2-Heptadecanoyl Coenzyme A => CoA + H+ + Trans-Delta-2-Heptadecanoic Acid  (mitochondria)
   Genes: ACOT7 or ACOT8 or ACOT13 or ACOT2
   Evidence: PMID 11755680

450. Hydrolysis of Trans, Cis, Cis-2, 11, 14-Eicosatrienoyl Coenzyme A to Trans, Cis, Cis-2, 11, 14-Eicosatrienoic Acid, EC 3.1.2.2
   H2O + trans,cis,cis-2,11,14-eicosatrienoyl-CoA => CoA + H+ + Trans,Cis,Cis-2,11,14-Eicosatrienoic Acid  (cytosol)
   Genes: ACOT7 or ACOT13 or ACOT11 or ACOT1
   Evidence: PMID 11755680 Closed in the default model.

451. Electron Transfer Flavoprotein
   FADH2 + Electron Transfer Flavoprotein Oxidized => FAD + Electron Transfer Flavoprotein Reduced  (mitochondria)
   Genes: ETFB and ETFA
   Evidence: PMID 3170610, 7601336
   MetaNetX MNXR97965

452. Electron Transfer Flavoprotein-Ubiquinone Oxidoreductase, EC 1.5.5.1
   ubiquinone + Electron Transfer Flavoprotein Reduced => ubiquinol + Electron Transfer Flavoprotein Oxidized  (mitochondria)
   Genes: ETFDH
   Evidence: PMID 10444348, 12049629
   MetaNetX MNXR97966

453. Peroxisomal Acyl Coenzyme A Thioesterase
   H2O + phytanoyl-CoA => CoA + H+ + Phytanate  (peroxisome)
   Genes: ACOT2
   Evidence: PMID 10944470
   MetaNetX MNXR103328

454. Fatty Acid Activation (C16Br), Peroxisomal
   ATP + CoA + Phytanate => AMP + phytanoyl-CoA + PPi  (peroxisome)
   Genes: SLC27A2
   Evidence: PMID 11591435
   MetaNetX MNXR99186

Boundary reactions, extracellular, both ways: Cis,Cis-11,14-Eicosadienoic Acid.